AGORA2 Salmonella enterica subsp enterica serovar Typhimurium str STm10: Tyrosine metabolism
Organism: Salmonella enterica subsp enterica serovar Typhimurium str STm10
22 reactions and 30 genes.

1. 3, 4-Dihydroxyphenylethyleneglycol:NAD+ Oxidoreductase (34DHOXPEGOX), EC 1.1.1.1
   3,4-Dihydroxymandelaldehyde + H+ + NADH ⇌ 3,4-Dihydroxyphenylethyleneglycol + NAD+  (cytosol)
   Genes: B578_RS46195 or WP_000152563.1 or WP_000864924.1 or B578_RS45315 or WP_001058724.1 or B578_RS33475

2. 3-Hydroxyphenylacetate,NADH:oxygen oxidoreductase (3-hydroxylating) (3HPHACOX), EC 1.14.13.3
   3-Hydroxyphenylacetate + H+ + NADH + O2 → (3,4-dihydroxyphenyl)acetate + H2O + NAD+  (cytosol)
   Genes: B578_RS31585

3. 3,4-dihydroxyphenylacetate 2,3-dioxygenase (DHPDO), EC 1.13.11.15
   (3,4-dihydroxyphenyl)acetate + O2 → 5-Carboxymethyl-2-hydroxymuconate semialdehyde + H+  (cytosol)
   Genes: (WP_000516978.1 or B578_RS31565) or (WP_000516978.1 or B578_RS31565)

4. 4 carboxy 2 hydroxymuconate 6 semialdehyde dehydrogenase (4C2HM6SADH), EC 1.1.1.312
   5-Carboxymethyl-2-hydroxymuconate semialdehyde + H2O + NAD+ → 5-Carboxymethyl-2-hydroxymuconate + 2 H+ + NADH  (cytosol)
   Genes: B578_RS31570 or WP_000723524.1

5. 5 carboxymethyl 2 hydroxymuconate delta isomerase (5CM2HMUDI), EC 5.3.3.10
   5-Carboxymethyl-2-hydroxymuconate ⇌ 5-Carboxy-2-oxohept-3-enedioate  (cytosol)
   Genes: B578_RS31560

6. 5 carboxy 2 oxohept 3 enedioate decarboxylation (5C2O3EDDC), EC 4.1.1.68
   5-Carboxy-2-oxohept-3-enedioate + H+ → 2-Hydroxyhepta-2-4-dienedioate + CO2  (cytosol)
   Genes: B578_RS31575

7. 2-hydroxyhepta-2,4-diene-1,7-dioate isomerase (HHDDI), EC 4.1.1.68
   2-Hydroxyhepta-2-4-dienedioate ⇌ 2-Oxohept-3-ene-1,7-dioate  (cytosol)
   Genes: B578_RS31575 or WP_000679216.1

8. 2-oxo-hept-3-ene-1,7-dioate hydratase (OHEDH), EC 4.2.1.-
   2-Oxohept-3-ene-1,7-dioate + H2O → 2,4-Dihydroxyhept-2-enedioate  (cytosol)
   Genes: B578_RS31555 or WP_000884795.1

9. 2,4-dihydroxyhept-2-ene-1,7-dioic acid aldolase (DHEDAA), EC 4.1.2.52
   2,4-Dihydroxyhept-2-enedioate → Pyruvate + Succinic semialdehyde  (cytosol)
   Genes: B578_RS31550

10. 4- (2-Aminoethyl)-1, 2-Benzenediol:Oxygen Oxidoreductase (Deaminating) (Flavin-Containing) (42A12BOOX), EC 1.4.3.21, 1.4.3.4, 1.4.9.2, 1.4.99.4
   Dopamine + H2O + O2 → 3,4-Dihydroxyphenylacetaldehyde + Hydrogen peroxide + Ammonium  (cytosol)
   Genes: WP_001094307.1

11. Gentisate:oxygen 1,2-oxidoreductase (decyclizing) (GNSTOR)
   2,5-dihydroxybenzoate + O2 ⇌ H+ + Maleylpyruvate  (cytosol)
   Genes: B578_RS35240 or WP_001289857.1

12. 3-Maleylpyruvate cis-trans-isomerase (MPTI)
   Maleylpyruvate ⇌ 3-Fumarylpyruvate  (cytosol)
   Genes: WP_000861341.1 or WP_000969434.1

13. Arogenate dehydrogenase (NAD+) (L_AROND), EC 1.3.1.43
   L-Arogenate + NAD+ ⇌ CO2 + NADH + L-tyrosine  (cytosol)
   Genes: 1218150.3.4852_10_23.peg

14. 2-iminoacetate synthase (2IMZS)
   S-Adenosyl-L-methionine + NADPH + L-tyrosine ⇌ 5-Deoxyadenosine + H+ + Iminoglycine + L-methionine + NADP+ + p-Cresol  (cytosol)
   Genes: 1218150.3.4172.peg

15. Tyrosine Transaminase (TYRTA), EC 2.6.1.1, 2.6.1.5, 2.6.1.57, 2.6.1.9
   2-Oxoglutarate + L-tyrosine ⇌ 3-(4-hydroxyphenyl)pyruvate + L-glutamate  (cytosol)
   Genes: 1218150.3.2142_20.peg or 1218150.3.4269_16.peg or 1218150.3.937_21.peg

16. 4-Hydroxyphenylpyruvate:oxygen oxidoreductase (decarboxylating) (34HPPORdc)
   2 3-(4-hydroxyphenyl)pyruvate + O2 → 2 4-hydroxyphenylacetate + 2 CO2  (cytosol)
   Genes: WP_000815313.1

17. 4-hydroxyphenylacetate,nadh[c]:oxygen oxidoreductase (3-hydroxylating) (4HP34DHPD), EC 1.14.13.3
   4-hydroxyphenylacetate + H+ + NADH + O2 → (3,4-dihydroxyphenyl)acetate + H2O + NAD+  (cytosol)
   Genes: B578_RS31585

18. Methylamine Oxidase (MAOX), EC 1.4.3.6
   H2O + methylammonium + O2 → formaldehyde + Hydrogen peroxide + Ammonium  (cytosol)
   Genes: WP_001094307.1

19. prephenate dehydrogenase (PPND), EC 1.3.1.12
   NAD+ + Prephenate → 3-(4-hydroxyphenyl)pyruvate + CO2 + NADH  (cytosol)
   Genes: 1218150.3.4852_10_23.peg

20. PrephenateNADP+ oxidoreductase(decarboxylating) (PPND2), EC 1.3.1.13
   NADP+ + Prephenate → 3-(4-hydroxyphenyl)pyruvate + CO2 + NADPH  (cytosol)
   Genes: B578_RS42110

21. Catechol O-Methyltransferase (RE2124C), EC 2.1.1.6
   S-Adenosyl-L-methionine + Tyramine → N-methyltyraminium + S-Adenosyl-L-homocysteine + H+  (cytosol)
   Genes: B578_RS35945

22. Tyramine:Oxygen Oxidoreductase (Deaminating) (Flavin-Containing) (Cytosol) (TYROXDAc), EC 1.4.3.21, 1.4.3.4, 1.4.9.2, 1.4.99.4
   H2O + O2 + Tyramine → (4-hydroxyphenyl)acetaldehyde + Hydrogen peroxide + Ammonium  (cytosol)
   Genes: WP_001094307.1